AGORA2 Staphylococcus aureus subsp aureus VRS6: Glycolysis/gluconeogenesis
Organism: Staphylococcus aureus subsp aureus VRS6
33 reactions and 33 genes.

1. 6-phospho-beta-glucosidase, EC 3.2.1.86
   H2O + Salicin 6-phosphate => 2-(Hydroxymethyl)phenol + D-Glucose 6-phosphate  (cytosol)
   Genes: MQK_RS06605

2. alpha-D-Glucose 6-phosphate ketol-isomerase, EC 5.3.1.9
   D-Glucose 6-phosphate <=> beta-D-glucose 6-phosphate  (cytosol)
   Genes: MQK_RS09525

3. beta-D-Glucose 6-phosphate ketol-isomerase, EC 5.3.1.9
   beta-D-glucose 6-phosphate <=> D-Fructose 6-phosphate  (cytosol)
   Genes: MQK_RS09525

4. Phosphofructokinase, EC 2.7.1.11
   ATP + D-Fructose 6-phosphate => ADP + D-Fructose 1,6-bisphosphate + H+  (cytosol)
   Genes: 1116219.3.1545_22.peg

5. Fructose-Bisphosphate Aldolase, EC 4.1.2.13
   D-Fructose 1,6-bisphosphate <=> Dihydroxyacetone phosphate + Glyceraldehyde 3-phosphate  (cytosol)
   Genes: 1116219.3.1983_5.peg or 1116219.3.2462_4.peg

6. Triose-Phosphate Isomerase, EC 5.3.1.1
   Dihydroxyacetone phosphate <=> Glyceraldehyde 3-phosphate  (cytosol)
   Genes: 1116219.3.685_45.peg

7. Glyceraldehyde-3-Phosphate Dehydrogenase, EC 1.2.1.12, 1.2.1.59
   Glyceraldehyde 3-phosphate + NAD+ + phosphate <=> 3-Phospho-D-glyceroyl phosphate + H+ + NADH  (cytosol)

8. Acylphosphatase, EC 3.6.1.7
   3-Phospho-D-glyceroyl phosphate + H2O => 3-Phospho-D-glycerate + H+ + phosphate  (cytosol)
   Genes: MQK_RS11720

9. Phosphoglycerate Kinase, EC 2.7.2.3
   3-Phospho-D-glycerate + ATP <=> 3-Phospho-D-glyceroyl phosphate + ADP  (cytosol)
   Genes: 1116219.3.684_30.peg

10. D-Glyceraldehyde-3-phosphate:NADP+ oxidoreductase(phosphorylating), EC 1.2.1.13, 1.2.1.59
   Glyceraldehyde 3-phosphate + NADP+ + phosphate <=> 3-Phospho-D-glyceroyl phosphate + H+ + NADPH  (cytosol)
   Genes: 1116219.3.1534_15.peg or 1116219.3.1778_12.peg

11. Phosphoglycerate Mutase, EC 5.4.2.1, 5.4.2.11, 5.4.2.12
   D-Glycerate 2-phosphate <=> 3-Phospho-D-glycerate  (cytosol)
   Genes: 1116219.3.2274_33.peg or 1116219.3.686_34.peg

12. Fructose-Bisphosphatase, EC 3.1.3.11
   D-Fructose 1,6-bisphosphate + H2O => D-Fructose 6-phosphate + phosphate  (cytosol)
   Genes: 1116219.3.2367_9.peg

13. Glucose-6-Phosphate Isomerase, EC 5.3.1.9
   D-Glucose 6-phosphate <=> D-Fructose 6-phosphate  (cytosol)
   Genes: 1116219.3.787_27.peg

14. Phosphoglucomutase, EC 5.4.2.2, 5.4.2.5, 5.4.2.8
   D-Glucose 1-phosphate <=> D-Glucose 6-phosphate  (cytosol)

15. Salicin 6 phosphate glucohydrolase, EC 3.2.1.86
   H2O + Salicin 6-phosphate => 2-(Hydroxymethyl)phenol + beta-D-glucose 6-phosphate  (cytosol)
   Genes: MQK_RS06605

16. Arbutin 6-phosphate glucohydrolase, EC 3.2.1.86
   Arbutin 6-phosphate + H2O => D-Glucose 6-phosphate + Hydroquinone  (cytosol)
   Genes: MQK_RS06605

17. Arbutin 6-phosphate glucohydrolase, EC 3.2.1.86
   Arbutin 6-phosphate + H2O => beta-D-glucose 6-phosphate + Hydroquinone  (cytosol)
   Genes: MQK_RS06605

18. alcohol dehydrogenase (ethanol), EC 1.1.1.1, 1.1.1.71
   Ethanol + NAD+ <=> Acetaldehyde + H+ + NADH  (cytosol)
   Genes: MQK_RS06020 or MQK_RS08170

19. Aldehyde Dehydrogenase (Acetaldehyde, NAD), EC 1.2.1.3, 1.2.1.5
   Acetaldehyde + H2O + NAD+ => Acetate + 2 H+ + NADH  (cytosol)
   Genes: MQK_RS14505 or MQK_RS15515

20. Acetyl Coenzyme A Synthetase, EC 6.2.1.1
   Acetate + ATP + CoA => Acetyl-CoA + AMP + Diphosphate  (cytosol)
   Genes: MQK_RS13450

21. pyruvate dehydrogenase (dihydrolipoamide) reversible, EC 2.3.1.12
   S-Acetyldihydrolipoamide + CoA <=> Acetyl-CoA + dihydrolipoamide  (cytosol)
   Genes: MQK_RS10160

22. pyruvate dehydrogenase (dihydrolipoamide dehydrogenase), EC 1.8.1.4
   dihydrolipoamide + NAD+ => H+ + lipoamide + NADH  (cytosol)
   Genes: MQK_RS12440 or MQK_RS10165 or MQK_RS08125

23. Thiamin diphosphate carboxylase
   Acetaldehyde + Thiamine diphosphate <=> Hydroxy ethyl Thiamin diphosphate  (cytosol)
   Genes: MQK_RS06215

24. aldehyde dehydrogenase D glyceraldehyde NAD
   D-Glyceraldehyde + H2O + NAD+ => D-glycerate + 2 H+ + NADH  (cytosol)
   Genes: MQK_RS14505 or MQK_RS15515

25. 6-phospho-beta-glucosidase, EC 3.2.1.86
   6-Phospho-beta-D-glucosyl-(1,4)-D-glucose + H2O => D-Glucose 6-phosphate + D-glucose  (cytosol)
   Genes: MQK_RS06605

26. aldose 1-epimerase (glucose), reversible, EC 5.1.3.3
   beta D-glucose <=> D-glucose  (cytosol)
   Genes: MQK_RS16575

27. Hexokinase (D-Glucose:ATP), EC 2.7.1.1, 2.7.1.2
   ATP + D-glucose => ADP + D-Glucose 6-phosphate + H+  (cytosol)
   Genes: MQK_RS12580

28. Enolase, EC 4.2.1.11
   D-Glycerate 2-phosphate <=> H2O + Phosphoenolpyruvate  (cytosol)
   Genes: 1116219.3.687_3.peg

29. Pyruvate Kinase, EC 2.7.1.40
   ADP + H+ + Phosphoenolpyruvate => ATP + Pyruvate  (cytosol)
   Genes: 1116219.3.1544_36.peg

30. L-Lactate Dehydrogenase, EC 1.1.1.27
   L-lactate + NAD+ <=> H+ + NADH + Pyruvate  (cytosol)
   Genes: MQK_RS17905 or MQK_RS06475

31. fructose-1-phosphate kinase, EC 2.7.1.56
   ATP + D-Fructose 1-phosphate => ADP + D-Fructose 1,6-bisphosphate + H+  (cytosol)
   Genes: MQK_RS08630 and MQK_RS15885

32. ATPD-glucose 6-phosphotransferase, EC 2.7.1.1
   ATP + beta D-glucose => ADP + beta-D-glucose 6-phosphate + H+  (cytosol)
   Genes: MQK_RS12580

33. Phosphofructokinase, EC 2.7.1.11
   ATP + D-Tagatose 6-phosphate => ADP + H+ + D-Tagatose 1,6-biphosphate  (cytosol)
   Genes: (MQK_RS08630 and MQK_RS15885) or MQK_RS13280